pentose phosphate pathway (non-oxidative branch) II in an organism or community that the file does not name
Subsystem of GCA_900200035.1 (dienerlab/2026_strain_course), a genome-scale metabolic model of an organism or community that the file does not name. It holds 18 reactions and 9 genes.

- PPi + D-fructose-6-phosphate => Phosphate + H+ + D-fructose-1,6-bisphosphate in the cytosol. diphosphate:D-fructose-6-phosphate 1-phosphotransferase (EC 2.7.1.90), encoded by FZTC01000006_1_61.
- D-fructose-1,6-bisphosphate <=> Glycerone-phosphate + Glyceraldehyde3-phosphate in the cytosol. D-fructose-1,6-bisphosphate D-glyceraldehyde-3-phosphate-lyase (glycerone-phosphate-forming) (EC 4.1.2.13), encoded by FZTC01000022_1_44 or FZTC01000034_1_82 or FZTC01000045_1_9.
- Sedoheptulose 1,7-bisphosphate <=> Glycerone-phosphate + D-Erythrose4-phosphate in the cytosol. Sedoheptulose 1,7-bisphosphate D-glyceraldehyde-3-phosphate-lyase (EC 4.1.2.13), encoded by FZTC01000022_1_44 or FZTC01000034_1_82 or FZTC01000045_1_9.
- D-fructose-1-phosphate <=> Glycerone-phosphate + D-Glyceraldehyde in the cytosol. D-Fructose 1-phosphate D-glyceraldehyde-3-phosphate-lyase (EC 4.1.2.13), encoded by FZTC01000022_1_44 or FZTC01000034_1_82 or FZTC01000045_1_9.
- 1,6-di-O-phosphonato-beta-D-fructofuranose <=> Glycerone-phosphate + Glyceraldehyde3-phosphate in the cytosol. beta-D-fructose-1,6-bisphosphate D-glyceraldehyde-3-phosphate-lyase (glycerone-phosphate-forming) (EC 4.1.2.13), encoded by FZTC01000022_1_44 or FZTC01000034_1_82 or FZTC01000045_1_9.
- D-fructose-6-phosphate + Glyceraldehyde3-phosphate <=> D-Xylulose5-phosphate + D-Erythrose4-phosphate in the cytosol. D-Fructose 6-phosphate:D-glyceraldehyde-3-phosphate glycolaldehyde transferase (EC 2.2.1.1), encoded by FZTC01000022_1_326 or FZTC01000034_1_90.
- D-Ribulose5-phosphate <=> D-Xylulose5-phosphate in the cytosol. D-Ribulose-5-phosphate 3-epimerase (EC 5.1.3.1), encoded by FZTC01000052_1_38.
- Glyceraldehyde3-phosphate + Sedoheptulose7-phosphate <=> ribose-5-phosphate + D-Xylulose5-phosphate in the cytosol. Sedoheptulose-7-phosphate:D-glyceraldehyde-3-phosphate glycolaldehyde transferase (EC 2.2.1.1), encoded by FZTC01000022_1_326 or FZTC01000034_1_90.
- ribose-5-phosphate <=> D-Ribulose5-phosphate in the cytosol. D-ribose-5-phosphate aldose-ketose-isomerase (EC 5.3.1.6), encoded by FZTC01000009_1_103 or FZTC01000034_1_72.
- alpha-D-Ribose 5-phosphate <=> D-Ribulose5-phosphate in the cytosol. D-ribose-5-phosphate aldose-ketose-isomerase (EC 5.3.1.6), encoded by FZTC01000009_1_103 or FZTC01000034_1_72.
- ribose-5-phosphate + Aminofructose 6-phosphate <=> Sedoheptulose7-phosphate + Iminoerythrose 4-phosphate in the cytosol. sedoheptulose-7-phosphate:D-glyceraldehyde-3-phosphate glycolaldehydetransferase (EC 2.2.1.1), encoded by FZTC01000022_1_326 or FZTC01000034_1_90.
- TPP + Sedoheptulose7-phosphate <=> ribose-5-phosphate + 2-(1,2-Dihydroxyethyl)-TPP in the cytosol. D-Sedoheptulose-7-phosphate:thiamin diphosphate glycolaldehydetransferase (EC 2.2.1.1), encoded by FZTC01000022_1_326 or FZTC01000034_1_90.
- TPP + D-Xylulose5-phosphate <=> Glyceraldehyde3-phosphate + 2-(1,2-Dihydroxyethyl)-TPP in the cytosol. D-xylulose-5-phosphate:thiamin diphosphate glycolaldehydetransferase (EC 2.2.1.1), encoded by FZTC01000022_1_326 or FZTC01000034_1_90.
- Glyceraldehyde3-phosphate + Sedoheptulose7-phosphate <=> D-Xylulose5-phosphate + alpha-D-Ribose 5-phosphate in the cytosol. Sedoheptulose-7-phosphate:D-glyceraldehyde-3-phosphate glycolaldehyde transferase (EC 2.2.1.1), encoded by FZTC01000022_1_326 or FZTC01000034_1_90.
- Glyceraldehyde3-phosphate + 6-O-phosphonato-beta-D-fructofuranose <=> D-Xylulose5-phosphate + D-Erythrose4-phosphate in the cytosol. beta-D-Fructose 6-phosphate:D-glyceraldehyde-3-phosphate glycolaldehyde transferase (EC 2.2.1.1), encoded by FZTC01000022_1_326 or FZTC01000034_1_90.
- Aminofructose 6-phosphate + alpha-D-Ribose 5-phosphate <=> Sedoheptulose7-phosphate + Iminoerythrose 4-phosphate in the cytosol. sedoheptulose-7-phosphate:D-glyceraldehyde-3-phosphate glycolaldehydetransferase (EC 2.2.1.1), encoded by FZTC01000022_1_326 or FZTC01000034_1_90.
- TPP + Sedoheptulose7-phosphate <=> 2-(1,2-Dihydroxyethyl)-TPP + alpha-D-Ribose 5-phosphate in the cytosol. D-Sedoheptulose-7-phosphate:thiamin diphosphate glycolaldehydetransferase (EC 2.2.1.1), encoded by FZTC01000022_1_326 or FZTC01000034_1_90.
- PPi + 6-O-phosphonato-beta-D-fructofuranose => Phosphate + H+ + 1,6-di-O-phosphonato-beta-D-fructofuranose in the cytosol. diphosphate:beta-D-fructose-6-phosphate 1-phosphotransferase (EC 2.7.1.90), encoded by FZTC01000006_1_61.

Genes: FZTC01000006_1_61, FZTC01000009_1_103, FZTC01000034_1_72, FZTC01000022_1_326, FZTC01000034_1_90, FZTC01000022_1_44, FZTC01000034_1_82, FZTC01000045_1_9, FZTC01000052_1_38